Pathway: Nucleotide metabolism - Sinimarinibacterium sp. NLF-5-8
KEGG pathway sini01232
Organism: Sinimarinibacterium sp. NLF-5-8 (Prokaryotes > Bacteria > other Gammaproteobacteria > Sinimarinibacterium)
Projected from a reference pathway through KEGG orthologs, so not all of it need apply to this organism.
Class: Pathway map

Deoxyribonucleotide biosynthesis, ADP/GDP/CDP/UDP => dATP/dGTP/dCTP/dUTP (module M00053, complete in this genome):
1. ADP => dADP. dADP + Thioredoxin disulfide + H2O <=> Thioredoxin + ADP (R02017, EC 1.17.4.1). Catalysed by ribonucleoside-diphosphate reductase alpha chain: GT972_07190, GT972_07195; ribonucleoside-diphosphate reductase beta chain: GT972_07460.
2. dADP <=> dATP. ATP + dADP <=> ADP + dATP (R01137, EC 2.7.4.6). Catalysed by nucleoside-diphosphate kinase: GT972_05955.
3. New starting compound: GDP => dGDP. dGDP + Thioredoxin disulfide + H2O <=> GDP + Thioredoxin (R02019, EC 1.17.4.1). Catalysed by ribonucleoside-diphosphate reductase alpha chain: GT972_07190, GT972_07195; ribonucleoside-diphosphate reductase beta chain: GT972_07460.
4. dGDP <=> dGTP. ATP + dGDP <=> ADP + dGTP (R01857, EC 2.7.4.6). Catalysed by nucleoside-diphosphate kinase: GT972_05955.
5. New starting compound: CDP => dCDP. dCDP + Thioredoxin disulfide + H2O <=> Thioredoxin + CDP (R02024, EC 1.17.4.1). Catalysed by ribonucleoside-diphosphate reductase alpha chain: GT972_07190, GT972_07195; ribonucleoside-diphosphate reductase beta chain: GT972_07460.
6. dCDP <=> dCTP. ATP + dCDP <=> ADP + dCTP (R02326, EC 2.7.4.6). Catalysed by nucleoside-diphosphate kinase: GT972_05955.
7. New starting compound: UDP <=> dUDP. dUDP + Thioredoxin disulfide + H2O <=> Thioredoxin + UDP (R02018, EC 1.17.4.1). Catalysed by ribonucleoside-diphosphate reductase alpha chain: GT972_07190, GT972_07195; ribonucleoside-diphosphate reductase beta chain: GT972_07460.
8. dUDP <=> dUTP. ATP + dUDP <=> ADP + dUTP (R02331, EC 2.7.4.6). Catalysed by nucleoside-diphosphate kinase: GT972_05955.

Pyrimidine deoxyribonucleotide biosynthesis, UDP => dTTP (module M00938, complete in this genome):
1. UDP <=> dUDP. Reaction R02018 (GT972_07190, GT972_07195, GT972_07460), as in step 7 of module M00053.
2. dUDP <=> dUTP. Reaction R02331 (GT972_05955), as in step 8 of module M00053.
3. dUTP => dUMP. dUTP + H2O <=> dUMP + Diphosphate (R02100, EC 3.6.1.23). Catalysed by dUTP diphosphatase: GT972_11310.
4. dUMP => dTMP. dUMP + 5,10-Methylenetetrahydrofolate <=> Dihydrofolate + dTMP (R02101, EC 2.1.1.45). Catalysed by thymidylate synthase: GT972_07480.
5. dTMP => dTDP. ATP + dTMP <=> ADP + dTDP (R02094, EC 2.7.4.9). Catalysed by dTMP kinase: GT972_04505.
6. dTDP <=> dTTP. ATP + dTDP <=> ADP + dTTP (R02093, EC 2.7.4.6). Catalysed by nucleoside-diphosphate kinase: GT972_05955.

Guanine ribonucleotide biosynthesis, IMP => GDP,GTP (module M00050, complete in this genome):
1. IMP => Xanthosine 5'-phosphate. IMP + NAD+ + H2O <=> Xanthosine 5'-phosphate + NADH + H+ (R01130, EC 1.1.1.205). Catalysed by IMP dehydrogenase: guaB (GT972_03175).
2. Xanthosine 5'-phosphate => GMP. ATP + Xanthosine 5'-phosphate + Ammonia <=> AMP + Diphosphate + GMP (R01230, EC 6.3.5.2). Catalysed by GMP synthase (glutamine-hydrolysing): guaA (GT972_03190). Alternatively: ATP + Xanthosine 5'-phosphate + L-Glutamine + H2O <=> AMP + Diphosphate + GMP + L-Glutamate (R01231, EC 6.3.5.2). Catalysed by GMP synthase (glutamine-hydrolysing): guaA.
3. GMP <=> GDP. ATP + GMP <=> ADP + GDP (R00332, EC 2.7.4.8). Catalysed by guanylate kinase: GT972_10400.
4. GDP <=> GTP. ATP + GDP <=> ADP + GTP (R00330, EC 2.7.4.6). Catalysed by nucleoside-diphosphate kinase: GT972_05955.

Pyrimidine ribonucleotide biosynthesis, UMP => UDP/UTP,CDP/CTP (module M00052, complete in this genome):
1. UMP <=> UDP. ATP + UMP <=> ADP + UDP (R00158, EC 2.7.4.22). Catalysed by uridylate kinase: GT972_01605.
2. UDP <=> UTP. ATP + UDP <=> ADP + UTP (R00156, EC 2.7.4.6). Catalysed by nucleoside-diphosphate kinase: GT972_05955.
3. UTP => CTP. ATP + UTP + Ammonia <=> ADP + Orthophosphate + CTP (R00571, EC 6.3.4.2). Catalysed by CTP synthase: GT972_03885. Alternatively: ATP + UTP + L-Glutamine + H2O <=> ADP + Orthophosphate + CTP + L-Glutamate (R00573, EC 6.3.4.2). Catalysed by CTP synthase: GT972_03885.
4. CTP <=> CDP. ATP + CDP <=> ADP + CTP (R00570, EC 2.7.4.6). Catalysed by nucleoside-diphosphate kinase: GT972_05955.

Adenine ribonucleotide biosynthesis, IMP => ADP,ATP (module M00049, complete in this genome):
1. IMP => N6-(1,2-Dicarboxyethyl)-AMP. GTP + IMP + L-Aspartate <=> GDP + Orthophosphate + N6-(1,2-Dicarboxyethyl)-AMP (R01135, EC 6.3.4.4). Catalysed by adenylosuccinate synthase: GT972_05115.
2. N6-(1,2-Dicarboxyethyl)-AMP => AMP. N6-(1,2-Dicarboxyethyl)-AMP <=> Fumarate + AMP (R01083, EC 4.3.2.2). Catalysed by adenylosuccinate lyase: purB (GT972_07095).
3. AMP <=> ADP. ATP + AMP <=> 2 ADP (R00127, EC 2.7.4.3). Catalysed by adenylate kinase: GT972_15055.
4. ADP <=> ATP. ATP + NDP <=> ADP + Nucleoside triphosphate (R00331, EC 2.7.4.6). Catalysed by nucleoside-diphosphate kinase: GT972_05955.

Adenine ribonucleotide degradation, AMP => Urate (module M00958, partly present):
1. AMP => IMP. Reaction R00181. No gene is listed for this step.
2. IMP => Inosine. IMP + H2O <=> Inosine + Orthophosphate (R01126, EC 3.1.3.5, 3.1.3.-). Catalysed by 5'/3'-nucleotidase: surE (GT972_03920); GMP/IMP 5'-nucleotidase: GT972_09910.
3. From the substrate of step 1: AMP => Adenosine. AMP + H2O <=> Adenosine + Orthophosphate (R00183, EC 3.1.3.5). Catalysed by 5'/3'-nucleotidase: surE.
4. Adenosine => Inosine. Adenosine + H2O <=> Inosine + Ammonia (R01560, EC 3.5.4.4). Catalysed by purine-nucleoside/S-methyl-5'-thioadenosine phosphorylase / adenosine deaminase: pgeF (GT972_07260).
5. Inosine <=> Hypoxanthine. Inosine + Orthophosphate <=> Hypoxanthine + alpha-D-Ribose 1-phosphate (R01863, EC 2.4.2.1). Catalysed by purine-nucleoside/S-methyl-5'-thioadenosine phosphorylase / adenosine deaminase: pgeF; purine/pyrimidine-nucleoside phosphorylase: GT972_10980.
6. Hypoxanthine => Xanthine. Reaction R01768 or R01769. No gene is listed for this step.
7. Xanthine => Urate. Reaction R02103 or R02107. No gene is listed for this step.

Guanine ribonucleotide degradation, GMP => Urate (module M00959, partly present):
1. GMP => Guanosine. GMP + H2O <=> Guanosine + Orthophosphate (R01227, EC 3.1.3.5, 3.1.3.-). Catalysed by 5'/3'-nucleotidase: surE; GMP/IMP 5'-nucleotidase: GT972_09910.
2. Guanosine <=> Guanine. Guanosine + Orthophosphate <=> Guanine + alpha-D-Ribose 1-phosphate (R02147, EC 2.4.2.1). Catalysed by purine-nucleoside/S-methyl-5'-thioadenosine phosphorylase / adenosine deaminase: pgeF; purine/pyrimidine-nucleoside phosphorylase: GT972_10980.
3. Guanine => Xanthine. Reaction R01676. No gene is listed for this step.
4. Xanthine => Urate. Reaction R02103 or R02107. No gene is listed for this step.

Further reactions:
  AMP => Adenine. AMP + H2O <=> Adenine + D-Ribose 5-phosphate (R00182, EC 3.2.2.4). Catalysed by pyrimidine/purine-5'-nucleotide nucleosidase: GT972_12765.
  Hypoxanthine => IMP. IMP + Diphosphate <=> Hypoxanthine + 5-Phospho-alpha-D-ribose 1-diphosphate (R01132, EC 2.4.2.8). Catalysed by hypoxanthine phosphoribosyltransferase: GT972_06365.
  dGTP => Deoxyguanosine. dGTP + H2O <=> Deoxyguanosine + Triphosphate (R01856, EC 3.1.5.1). Catalysed by dGTPase: GT972_11975.
  dGMP => Deoxyguanosine. dGMP + H2O <=> Deoxyguanosine + Orthophosphate (R01968, EC 3.1.3.5). Catalysed by 5'/3'-nucleotidase: surE.
  Guanine => GMP. GMP + Diphosphate <=> Guanine + 5-Phospho-alpha-D-ribose 1-diphosphate (R01229, EC 2.4.2.8). Catalysed by hypoxanthine phosphoribosyltransferase: GT972_06365.
  dGMP <=> dGDP. ATP + dGMP <=> ADP + dGDP (R02090, EC 2.7.4.8). Catalysed by guanylate kinase: GT972_10400.
  CMP => Cytosine. CMP + H2O <=> Cytosine + D-Ribose 5-phosphate (R00510, EC 3.2.2.10). Catalysed by pyrimidine/purine-5'-nucleotide nucleosidase: GT972_12765.
  UMP => Uridine. UMP + H2O <=> Uridine + Orthophosphate (R00963, EC 3.1.3.5). Catalysed by 5'/3'-nucleotidase: surE.
  UMP => Uracil. UMP + H2O <=> Uracil + D-Ribose 5-phosphate (R12955, EC 3.2.2.10). Catalysed by pyrimidine/purine-5'-nucleotide nucleosidase: GT972_12765.
  Uridine <=> Uracil. Uridine + Orthophosphate <=> Uracil + alpha-D-Ribose 1-phosphate (R01876, EC 2.4.2.2). Catalysed by purine/pyrimidine-nucleoside phosphorylase: GT972_10980.
  CMP => Cytidine. CMP + H2O <=> Cytidine + Orthophosphate (R00511, EC 3.1.3.5). Catalysed by 5'/3'-nucleotidase: surE.
  CMP <=> CDP. ATP + CMP <=> ADP + CDP (R00512, EC 2.7.4.25). Catalysed by CMP/dCMP kinase: GT972_05240.
  Cytidine <=> Cytosine. Cytidine + Orthophosphate <=> Cytosine + alpha-D-Ribose 1-phosphate (R02296, EC 2.4.2.2). Catalysed by purine/pyrimidine-nucleoside phosphorylase: GT972_10980.
  dUMP => dUDP. ATP + dUMP <=> ADP + dUDP (R02098, EC 2.7.4.9). Catalysed by dTMP kinase: GT972_04505.
  dUMP => Deoxyuridine. dUMP + H2O <=> Deoxyuridine + Orthophosphate (R02102, EC 3.1.3.5). Catalysed by 5'/3'-nucleotidase: surE.
  dCMP => Deoxycytidine. dCMP + H2O <=> Deoxycytidine + Orthophosphate (R01664, EC 3.1.3.5). Catalysed by 5'/3'-nucleotidase: surE.
  dCMP <=> dCDP. ATP + dCMP <=> ADP + dCDP (R01665, EC 2.7.4.25). Catalysed by CMP/dCMP kinase: GT972_05240.
  dCTP => dUTP. dCTP + H2O <=> dUTP + Ammonia (R02325, EC 3.5.4.13). Catalysed by dCTP deaminase: GT972_04675.
  dTMP => Thymidine. dTMP + H2O <=> Thymidine + Orthophosphate (R01569, EC 3.1.3.5). Catalysed by 5'/3'-nucleotidase: surE.
  dTMP => Thymine. dTMP + H2O <=> Thymine + 2-Deoxy-D-ribose 1-phosphate (R12956, EC 3.2.2.10). Catalysed by pyrimidine/purine-5'-nucleotide nucleosidase: GT972_12765.
  Thymidine <=> Thymine. Thymidine + Orthophosphate <=> Thymine + 2-Deoxy-D-ribose 1-phosphate (R01570, EC 2.4.2.2). Catalysed by purine/pyrimidine-nucleoside phosphorylase: GT972_10980.
  dTTP => dTMP. dTTP + H2O <=> dTMP + Diphosphate (R11323, EC 3.6.1.9, 3.6.1.-). Catalysed by nucleoside triphosphate diphosphatase: GT972_04715; nucleoside triphosphate pyrophosphatase: GT972_07590.
  Adenosine <=> AMP. ATP + Adenosine <=> ADP + AMP (R00185, EC 2.7.1.20). Catalysed by adenosine kinase: GT972_07495.
  Adenosine <=> Adenine. Adenosine + Orthophosphate <=> Adenine + alpha-D-Ribose 1-phosphate (R01561, EC 2.4.2.1). Catalysed by purine-nucleoside/S-methyl-5'-thioadenosine phosphorylase / adenosine deaminase: pgeF; purine/pyrimidine-nucleoside phosphorylase: GT972_10980.
  Xanthine => Xanthosine 5'-phosphate. Xanthosine 5'-phosphate + Diphosphate <=> Xanthine + 5-Phospho-alpha-D-ribose 1-diphosphate (R02142, EC 2.4.2.8). Catalysed by hypoxanthine phosphoribosyltransferase: GT972_06365.
  Xanthosine 5'-phosphate => Xanthosine. Xanthosine 5'-phosphate + H2O <=> Xanthosine + Orthophosphate (R02719, EC 3.1.3.5). Catalysed by 5'/3'-nucleotidase: surE.
  Xanthosine <=> Xanthine. Xanthosine + Orthophosphate <=> Xanthine + alpha-D-Ribose 1-phosphate (R02297, EC 2.4.2.1). Catalysed by purine/pyrimidine-nucleoside phosphorylase: GT972_10980.
  ATP => AMP. ATP + H2O <=> AMP + Diphosphate (R00087, EC 3.6.1.9). Catalysed by nucleoside triphosphate diphosphatase: GT972_04715.
  GTP => GMP. GTP + H2O <=> GMP + Diphosphate (R00426, EC 3.6.1.9). Catalysed by nucleoside triphosphate diphosphatase: GT972_04715.
  UTP => UMP. UTP + H2O <=> UMP + Diphosphate (R00662, EC 3.6.1.9, 3.6.1.-). Catalysed by nucleoside triphosphate diphosphatase: GT972_04715; nucleoside triphosphate pyrophosphatase: GT972_07590.
  CTP => CMP. CTP + H2O <=> CMP + Diphosphate (R00515, EC 3.6.1.9, 3.6.1.-). Catalysed by nucleoside triphosphate diphosphatase: GT972_04715; nucleoside triphosphate pyrophosphatase: GT972_07590.
  XTP => Xanthosine 5'-phosphate. XTP + H2O <=> Xanthosine 5'-phosphate + Diphosphate (R02720, EC 3.6.1.66). Catalysed by XTP/dITP diphosphohydrolase: rdgB (GT972_11910).
  dIDP <=> dITP. ATP + dIDP <=> ADP + dITP (R03530, EC 2.7.4.6). Catalysed by nucleoside-diphosphate kinase: GT972_05955.
  dITP => 2'-Deoxyinosine 5'-phosphate. dITP + H2O <=> 2'-Deoxyinosine 5'-phosphate + Diphosphate (R03531, EC 3.6.1.66). Catalysed by XTP/dITP diphosphohydrolase: rdgB.
  2'-Deoxyinosine 5'-phosphate => Deoxyinosine. 2'-Deoxyinosine 5'-phosphate + H2O <=> Deoxyinosine + Orthophosphate (R12958, EC 3.1.3.5). Catalysed by 5'/3'-nucleotidase: surE.
  IDP <=> ITP. ATP + IDP <=> ADP + ITP (R00722, EC 2.7.4.6). Catalysed by nucleoside-diphosphate kinase: GT972_05955.
  dAMP <=> dADP. ATP + dAMP <=> ADP + dADP (R01547, EC 2.7.4.3). Catalysed by adenylate kinase: GT972_15055.
  dAMP => Deoxyadenosine. dAMP + H2O <=> Deoxyadenosine + Orthophosphate (R02088, EC 3.1.3.5). Catalysed by 5'/3'-nucleotidase: surE.

Modules complete in this genome:
  Adenine ribonucleotide biosynthesis, IMP => ADP,ATP (M00049)
  Guanine ribonucleotide biosynthesis, IMP => GDP,GTP (M00050)
  Pyrimidine ribonucleotide biosynthesis, UMP => UDP/UTP,CDP/CTP (M00052)
  Deoxyribonucleotide biosynthesis, ADP/GDP/CDP/UDP => dATP/dGTP/dCTP/dUTP (M00053)
  Pyrimidine deoxyribonucleotide biosynthesis, UDP => dTTP (M00938)
